Aminobenzoate degradation in an organism or community that the file does not name
Subsystem of HOT1A3_2OrMore_gapfill_model_SEED_model (wosnat/HOT1A3-model), a genome-scale metabolic model of an organism or community that the file does not name. It holds 5 reactions and 5 genes.
The model file names no subsystems; reactions are grouped by the subsystem or pathway that their identifiers have in BiGG, VMH, KEGG or MetaCyc, so a group may be only a fragment of its pathway.

1. Acylamide aminohydrolase (rxn03869_c0), EC 3.5.1.4
   H2O + Benzamide => NH3 + Benzoate  (cytosol_0)
   Genes: ACZ81_RS19175 or ACZ81_RS07900

2. 4-Nitrophenyl phosphate phosphohydrolase (rxn02166_c0), EC 3.1.3.1, 3.1.3.2, 3.1.3.41
   H2O + 4-Nitrophenyl phosphate => Phosphate + PNP  (cytosol_0)
   Genes: ACZ81_RS13675

3. 4 hydroxybenzoate carboxy lyase phenol forming (rxn00921_c0), EC 4.1.1.61
   H+ + 4-Hydroxybenzoate => CO2 + Phenol  (cytosol_0)
   Genes: ACZ81_RS00880

4. rxn07627 (rxn07627_c0), EC 1.14.13.-
   NADPH + O2 + H+ + Thiobenzamide => H2O + NADP + Thiobenzamide S-oxide  (cytosol_0)
   Genes: ACZ81_RS13550

5. rxn07628 (rxn07628_c0), EC 1.14.13.-
   NADPH + O2 + H+ + Thiobenzamide S-oxide => H2O + NADP + Thiobenzamide S,S-dioxide  (cytosol_0)
   Genes: ACZ81_RS13550